AGORA2 Streptococcus mutans TCI 234: Ubiquinone and other terpenoid-quinone biosynthesis
Organism: Streptococcus mutans TCI 234
18 reactions.

1. Chorismate pyruvate lyase (CHRPL), EC 4.1.3.40
   chorismate → 4-hydroxybenzoate + Pyruvate  (cytosol)
   MetaNetX MNXR1161

2. Hydroxybenzoate octaprenyltransferase (HBZOPT), EC 2.5.1.39
   4-hydroxybenzoate + all-trans-Octaprenyl diphosphate → 3-Octaprenyl-4-hydroxybenzoate + Diphosphate  (cytosol)
   MetaNetX MNXR55621

3. Octaprenyl-hydroxybenzoate decarboxylase (OPHBDC), EC 4.1.1.-
   3-Octaprenyl-4-hydroxybenzoate + H+ → 2-Octaprenylphenol + CO2  (cytosol)
   MetaNetX MNXR3978

4. 2-Octaprenylphenol hydroxylase (anaerobic) (OPHHX3)
   2-Octaprenylphenol + 2 ATP + 3 H2O + NAD+ → 2-Octaprenyl-6-hydroxyphenol + 2 ADP + 3 H+ + NADH + 2 phosphate  (cytosol)
   MetaNetX MNXR3981

5. 2-octaprenyl-6-hydroxyphenol methylase (OHPHM), EC 2.1.1.222, 2.1.1.64
   2-Octaprenyl-6-hydroxyphenol + S-Adenosyl-L-methionine → 2-Octaprenyl-6-methoxyphenol + S-Adenosyl-L-homocysteine + H+  (cytosol)
   MetaNetX MNXR3953

6. 2-octaprenyl-6-methoxyphenol hydroxylase (anaerobic) (OMPHHX3), EC 1.14.13.-
   2-Octaprenyl-6-methoxyphenol + 2 ATP + 3 H2O + NAD+ → 2-Octaprenyl-6-methoxy-1,4-benzoquinol + 2 ADP + 3 H+ + NADH + 2 phosphate  (cytosol)

7. 2-Octaprenyl-6-methoxy-benzoquinol methylase (OMBZLM), EC 2.1.1.201
   2-Octaprenyl-6-methoxy-1,4-benzoquinol + S-Adenosyl-L-methionine → 2-Octaprenyl-3-methyl-6-methoxy- 1,4-benzoquinol + S-Adenosyl-L-homocysteine + H+  (cytosol)
   MetaNetX MNXR69584

8. 2-Octaprenyl-3-methyl-6-methoxy-1,4-benzoquinol hydroxylase (anaerobic) (OMMBLHX3), EC 1.14.13.-
   2-Octaprenyl-3-methyl-6-methoxy- 1,4-benzoquinol + 2 ATP + 3 H2O + NAD+ → 2-Octaprenyl-3-methyl-5-hydroxy-6-methoxy-1,4-benzoquinol + 2 ADP + 3 H+ + NADH + 2 phosphate  (cytosol)
   MetaNetX MNXR69587

9. 3-Dimethylubiquinonol 3-methyltransferase (DMQMT), EC 2.1.1.64
   2-Octaprenyl-3-methyl-5-hydroxy-6-methoxy-1,4-benzoquinol + S-Adenosyl-L-methionine → S-Adenosyl-L-homocysteine + H+ + Ubiquinol-8  (cytosol)
   MetaNetX MNXR1632

10. S-adenosylmethione:2-demthylmenaquinone methyltransferase (menaquinone 7), reversed (AMMQT7rev), EC 2.1.1.163
   S-Adenosyl-L-homocysteine + H+ + Menaquinone 7 → 2-Demethylmenaquinone 7 + S-Adenosyl-L-methionine  (cytosol)
   MetaNetX MNXR81103

11. 1,4-dihydroxy-2-naphthoate polyprenyltransferase (DHNAOT7), EC 2.5.1.74
   2-Demethylmenaquinone 7 + CO2 + NADH + Diphosphate → 1,4-Dihydroxy-2-naphthoate + all-trans-Heptaprenyl diphosphate + NAD+  (cytosol)
   MetaNetX MNXR79883

12. 1,4-dihydroxy-2-naphthoate octaprenyltransferase (DHNAOT4), EC 2.5.1.74
   1,4-Dihydroxy-2-naphthoate + H+ + all-trans-Octaprenyl diphosphate → 2-Demethylmenaquinol 8 + CO2 + Diphosphate  (cytosol)
   MetaNetX MNXR55224

13. S-adenosylmethione:2-demthylmenaquinone methyltransferase (menaquinone 8) (AMMQT8)
   2-Demethylmenaquinone 8 + S-Adenosyl-L-methionine → S-Adenosyl-L-homocysteine + H+ + Menaquinone 8  (cytosol)

14. 2 succinyl 6 hydroxy 2 4 cyclohexadiene 1 carboxylate synthase (2S6HCC), EC 4.2.99.20, 2.2.1.9
   2-Oxoglutarate + H+ + Isochorismate ⇌ 2-Succinyl-6-hydroxy-2,4-cyclohexadiene-1-carboxylate + CO2 + Pyruvate  (cytosol)
   MetaNetX MNXR27537

15. O-succinylbenzoate-CoA synthase (SUCBZS), EC 4.2.1.-
   2-Succinyl-6-hydroxy-2,4-cyclohexadiene-1-carboxylate → H2O + o-Succinylbenzoate  (cytosol)
   MetaNetX MNXR4945

16. o-succinylbenzoate-CoA ligase (SUCBZL), EC 6.2.1.26
   ATP + CoA + o-Succinylbenzoate → AMP + Diphosphate + O-Succinylbenzoyl-CoA  (cytosol)
   MetaNetX MNXR4944

17. naphthoate synthase (NPHS), EC 4.1.3.36
   O-Succinylbenzoyl-CoA → CoA + 1,4-Dihydroxy-2-naphthoate  (cytosol)
   MetaNetX MNXR3857

18. isochorismate synthase (ICHORS), EC 5.4.99.6
   chorismate ⇌ Isochorismate  (cytosol)
   MetaNetX MNXR3070